icosapentaenoate biosynthesis III (8-desaturase, mammals) in Phenylobacterium zucineum
Subsystem of Phenylobacterium-zucineum (paromita98/RECONSTRUCTION-OF-GENOME-SCALE-METABOLIC-MODEL), a genome-scale metabolic model of Phenylobacterium zucineum. It holds 33 reactions and 2 genes.

reaction | equation | compartment | EC | gene rule | PMID
rxn00873_c0: Butanoate:CoA ligase (AMP-forming) | ATP + CoA + Butyrate => H+ + AMP + PPi + Butyryl-CoA | cytosol | 6.2.1.2, 6.2.1.3 | NC_011144_1_2306862_2308418 or NC_011144_1_2389180_2390715 | -
rxn00947_c0: Palmitate:CoA ligase (AMP-forming) | ATP + CoA + Palmitate => H+ + AMP + PPi + Palmitoyl-CoA | cytosol | 6.2.1.2, 6.2.1.3 | NC_011144_1_2306862_2308418 or NC_011144_1_2389180_2390715 | -
rxn05247_c0: FACOAL140(ISO) | ATP + CoA + fa1 => AMP + PPi + fa1coa | cytosol | 6.2.1.2, 6.2.1.3 | NC_011144_1_2306862_2308418 or NC_011144_1_2389180_2390715 | -
rxn05248_c0: FACOAL150(anteiso) | ATP + CoA + fa4 => AMP + PPi + fa4coa | cytosol | 6.2.1.2, 6.2.1.3 | NC_011144_1_2306862_2308418 or NC_011144_1_2389180_2390715 | -
rxn05249_c0: FACOAL150(ISO) | ATP + CoA + fa3 => AMP + PPi + fa3coa | cytosol | 6.2.1.2, 6.2.1.3 | NC_011144_1_2306862_2308418 or NC_011144_1_2389180_2390715 | -
rxn05250_c0: FACOAL160(ISO) | ATP + CoA + fa6 => AMP + PPi + fa6coa | cytosol | 6.2.1.2, 6.2.1.3 | NC_011144_1_2306862_2308418 or NC_011144_1_2389180_2390715 | -
rxn05251_c0: FACOAL170(anteiso) | ATP + CoA + fa12 => AMP + PPi + fa12coa | cytosol | 6.2.1.2, 6.2.1.3 | NC_011144_1_2306862_2308418 or NC_011144_1_2389180_2390715 | -
rxn05252_c0: FACOAL170(ISO) | ATP + CoA + fa11 => AMP + PPi + fa11coa | cytosol | 6.2.1.2, 6.2.1.3 | NC_011144_1_2306862_2308418 or NC_011144_1_2389180_2390715 | -
rxn05736_c0: acyl-coenzyme A ligase | ATP + CoA + Myristic acid => H+ + AMP + PPi + Myristoyl-CoA | cytosol | 6.2.1.2, 6.2.1.3 | NC_011144_1_2306862_2308418 or NC_011144_1_2389180_2390715 | -
rxn08448_c0: fatty-acid-CoA ligase (decanoate transport via vectoral Co-A coupling) | ATP [cytosol] + CoA [cytosol] + H+ [extracellular space] + Decanoate [extracellular space] => 2 H+ [cytosol] + AMP [cytosol] + PPi [cytosol] + Decanoyl-CoA [cytosol] | several | 6.2.1.2, 6.2.1.3 | NC_011144_1_2306862_2308418 or NC_011144_1_2389180_2390715 | -
rxn08449_c0: fatty-acid-CoA ligase (dodecanoate transport via vectoral Co-A coupling) | ATP [cytosol] + CoA [cytosol] + H+ [extracellular space] + ddca [extracellular space] => 2 H+ [cytosol] + AMP [cytosol] + PPi [cytosol] + Lauroyl-CoA [cytosol] | several | 6.2.1.2, 6.2.1.3 | NC_011144_1_2306862_2308418 or NC_011144_1_2389180_2390715 | -
rxn08450_c0: fatty-acid-CoA ligase (tetradecanoate transport via vectoral Co-A coupling) | ATP [cytosol] + CoA [cytosol] + H+ [extracellular space] + Myristic acid [extracellular space] => 2 H+ [cytosol] + AMP [cytosol] + PPi [cytosol] + Myristoyl-CoA [cytosol] | several | 6.2.1.2, 6.2.1.3 | NC_011144_1_2306862_2308418 or NC_011144_1_2389180_2390715 | -
rxn08451_c0: fatty-acid-CoA ligase (tetradecenoate transport via vectoral Co-A coupling) | ATP [cytosol] + CoA [cytosol] + H+ [extracellular space] + tetradecenoate [extracellular space] => H+ [cytosol] + AMP [cytosol] + PPi [cytosol] + Tetradecenoyl-CoA [cytosol] | several | 6.2.1.2, 6.2.1.3 | NC_011144_1_2306862_2308418 or NC_011144_1_2389180_2390715 | -
rxn08452_c0: fatty-acid-CoA ligase (hexadecanoate transport via vectoral Co-A coupling) | ATP [cytosol] + CoA [cytosol] + H+ [extracellular space] + Palmitate [extracellular space] => 2 H+ [cytosol] + AMP [cytosol] + PPi [cytosol] + Palmitoyl-CoA [cytosol] | several | 6.2.1.2, 6.2.1.3 | NC_011144_1_2306862_2308418 or NC_011144_1_2389180_2390715 | -
rxn08453_c0: fatty-acid-CoA ligase (hexadecenoate transport via vectoral Co-A coupling) | ATP [cytosol] + CoA [cytosol] + H+ [extracellular space] + hexadecenoate [extracellular space] => H+ [cytosol] + AMP [cytosol] + PPi [cytosol] + Hexadecenoyl-CoA [cytosol] | several | 6.2.1.2, 6.2.1.3 | NC_011144_1_2306862_2308418 or NC_011144_1_2389180_2390715 | -
rxn08454_c0: fatty-acid-CoA ligase (octadecanoate transport via vectoral Co-A coupling) | ATP [cytosol] + CoA [cytosol] + H+ [extracellular space] + ocdca [extracellular space] => 2 H+ [cytosol] + AMP [cytosol] + PPi [cytosol] + strcoa [cytosol] | several | 6.2.1.2, 6.2.1.3 | NC_011144_1_2306862_2308418 or NC_011144_1_2389180_2390715 | -
rxn08455_c0: fatty-acid-CoA ligase (octadecenoate transport via vectoral Co-A coupling) | ATP [cytosol] + CoA [cytosol] + H+ [extracellular space] + octadecenoate [extracellular space] => H+ [cytosol] + AMP [cytosol] + PPi [cytosol] + Octadecenoyl-CoA [cytosol] | several | 6.2.1.2, 6.2.1.3 | NC_011144_1_2306862_2308418 or NC_011144_1_2389180_2390715 | -
rxn08456_c0: fatty-acid-CoA ligase (hexanoate transport via vectoral Co-A coupling) | ATP [cytosol] + CoA [cytosol] + H+ [extracellular space] + Hexanoate [extracellular space] => 2 H+ [cytosol] + AMP [cytosol] + PPi [cytosol] + Hexanoyl-CoA [cytosol] | several | 6.2.1.2, 6.2.1.3 | NC_011144_1_2306862_2308418 or NC_011144_1_2389180_2390715 | -
rxn08457_c0: fatty-acid-CoA ligase (octanoate transport via vectoral Co-A coupling) | ATP [cytosol] + CoA [cytosol] + H+ [extracellular space] + octanoate [extracellular space] => 2 H+ [cytosol] + AMP [cytosol] + PPi [cytosol] + Octanoyl-CoA [cytosol] | several | 6.2.1.2, 6.2.1.3 | NC_011144_1_2306862_2308418 or NC_011144_1_2389180_2390715 | -
rxn09444_c0: octanoyl-CoA ligase | ATP + CoA + octanoate => H+ + AMP + PPi + Octanoyl-CoA | cytosol | 6.2.1.2, 6.2.1.3 | NC_011144_1_2306862_2308418 or NC_011144_1_2389180_2390715 | -
rxn09447_c0: fatty-acid--CoA ligase (octadecynoate) | ATP + CoA + octadecynoate => AMP + PPi + Octadecynoyl-CoA | cytosol | 6.2.1.2, 6.2.1.3 | NC_011144_1_2306862_2308418 or NC_011144_1_2389180_2390715 | -
rxn09449_c0: acyl-coenzyme A ligase | ATP + CoA + ocdca => H+ + AMP + PPi + strcoa | cytosol | 6.2.1.2, 6.2.1.3 | NC_011144_1_2306862_2308418 or NC_011144_1_2389180_2390715 | -
rxn09452_c0: acyl-coenzyme A ligase | ATP + CoA + ddca => H+ + AMP + PPi + Lauroyl-CoA | cytosol | 6.2.1.2, 6.2.1.3 | NC_011144_1_2306862_2308418 or NC_011144_1_2389180_2390715 | -
rxn09453_c0: fatty-acid--CoA ligase (decanoate), peroxisomal | ATP + CoA + Decanoate => H+ + AMP + PPi + Decanoyl-CoA | cytosol | 6.2.1.2, 6.2.1.3 | NC_011144_1_2306862_2308418 or NC_011144_1_2389180_2390715 | -
rxn10019_c0: fatty-acid--CoA ligase (Iso-C16:1) | ATP + CoA + Fatty acid (Iso-C16:1) <=> H+ + AMP + PPi + Iso-C16:1 CoA | cytosol | 6.2.1.2, 6.2.1.3 | NC_011144_1_2306862_2308418 or NC_011144_1_2389180_2390715 | -
rxn10020_c0: fatty-acid--CoA ligase (anteiso-C17:1) | ATP + CoA + Fatty acid (Anteiso-C17:1) <=> H+ + AMP + PPi + Anteiso-C17:1 CoA | cytosol | 6.2.1.2, 6.2.1.3 | NC_011144_1_2306862_2308418 or NC_011144_1_2389180_2390715 | -
rxn10021_c0: fatty-acid--CoA ligase (Iso-C17:1) | ATP + CoA + Fatty acid (Iso-C17:1) <=> H+ + AMP + PPi + Iso-C17:1 CoA | cytosol | 6.2.1.2, 6.2.1.3 | NC_011144_1_2306862_2308418 or NC_011144_1_2389180_2390715 | -
rxn10404_c0: fatty-acid--CoA ligase (Iso-C14:0) | ATP + CoA + fa1 => AMP + PPi + Iso-C14:0 CoA | cytosol | 6.2.1.2, 6.2.1.3 | NC_011144_1_2306862_2308418 or NC_011144_1_2389180_2390715 | -
rxn10405_c0: fatty-acid--CoA ligase (anteiso-C15:0) | ATP + CoA + fa4 => AMP + PPi + Anteiso-C15:0 CoA | cytosol | 6.2.1.2, 6.2.1.3 | NC_011144_1_2306862_2308418 or NC_011144_1_2389180_2390715 | -
rxn10406_c0: fatty-acid--CoA ligase (Iso-C15:0) | ATP + CoA + fa3 => AMP + PPi + Iso-C15:0 CoA | cytosol | 6.2.1.2, 6.2.1.3 | NC_011144_1_2306862_2308418 or NC_011144_1_2389180_2390715 | -
rxn10407_c0: fatty-acid--CoA ligase (Iso-C16:0) | ATP + CoA + fa6 => AMP + PPi + Iso-C16:0 CoA | cytosol | 6.2.1.2, 6.2.1.3 | NC_011144_1_2306862_2308418 or NC_011144_1_2389180_2390715 | -
rxn10409_c0: fatty-acid--CoA ligase (Iso-C17:0) | ATP + CoA + fa11 => AMP + PPi + Iso-C17:0 CoA | cytosol | 6.2.1.2, 6.2.1.3 | NC_011144_1_2306862_2308418 or NC_011144_1_2389180_2390715 | -
rxn12282_c0: acyl coa transferase (c18:1(c9)) | ATP + CoA + Oleate => H+ + AMP + PPi + cis-octadec-9-enoyl-coa | cytosol | 6.2.1.2, 6.2.1.3 | NC_011144_1_2306862_2308418 or NC_011144_1_2389180_2390715 | -